One subsystem of Lactobacillus plantarum strain 1 (Tjmoutinho/Lactobacillus), a genome-scale metabolic model of Lactiplantibacillus plantarum: 14 reactions and 20 genes.
The model file names no subsystems; reactions are grouped by the subsystem or pathway that their identifiers have in BiGG, VMH, KEGG or MetaCyc, so a group may be only a fragment of its pathway.

1. Succinate-semialdehyde:NADP+ oxidoreductase, EC 1.2.1.16, 1.2.1.79
   H2O + NADP + 4-Oxobutanoate -> NADPH + Succinate + 2 H+  (cytosol)
   Genes: 1590_._240_._peg_._2142

2. N-Acetyl-L-aspartate amidohydrolase, EC 3.5.1.15
   H2O + N-Acetyl-L-aspartate <-> Acetate + L-Aspartate  (cytosol)
   Genes: 1590_._240_._peg_._525

3. L-aspartate:L-glutamine amido-ligase (AMP-forming), EC 6.3.5.4
   H2O + ATP + L-Aspartate + L-Glutamine -> PPi + AMP + L-Glutamate + 2 H+ + L-Asparagine  (cytosol)
   Genes: 1590_._240_._peg_._1512 or 1590_._240_._peg_._2147

4. L-Glutamate:ammonia ligase (ADP-forming), EC 6.3.1.2
   ATP + NH3 + L-Glutamate -> ADP + Phosphate + L-Glutamine + H+  (cytosol)
   Genes: 1590_._240_._peg_._966

5. L-Glutamate:NADP+ oxidoreductase (deaminating), EC 1.4.1.3, 1.4.1.4
   H2O + NADP + L-Glutamate <-> NADPH + NH3 + 2-Oxoglutarate + H+  (cytosol)
   Genes: 1590_._240_._peg_._2757

6. L-Aspartate:2-oxoglutarate aminotransferase, EC 2.6.1.1
   2-Oxoglutarate + L-Aspartate <-> L-Glutamate + Oxaloacetate  (cytosol)
   Genes: 1590_._240_._peg_._1086 or 1590_._240_._peg_._1088 or 1590_._240_._peg_._2814 or 1590_._240_._peg_._3121 or 1590_._240_._peg_._474 or 1590_._240_._peg_._475 or 1590_._240_._peg_._695

7. L-glutamate 1-carboxy-lyase (4-aminobutanoate-forming), EC 4.1.1.15
   L-Glutamate + H+ -> CO2 + GABA  (cytosol)
   Genes: 1590_._240_._peg_._2930

8. L-Asparagine amidohydrolase, EC 3.5.1.1, 3.5.1.38
   H2O + L-Asparagine -> NH3 + L-Aspartate  (cytosol)
   Genes: 1590_._240_._peg_._2359

9. L-Aspartate:ammonia ligase (AMP-forming), EC 6.3.1.1, 6.3.5.4
   ATP + NH3 + L-Aspartate -> PPi + AMP + 2 H+ + L-Asparagine  (cytosol)
   Genes: 1590_._240_._peg_._1485

10. L-Citrulline:L-aspartate ligase (AMP-forming), EC 6.3.4.5
   ATP + L-Aspartate + Citrulline <-> PPi + AMP + 2 H+ + L-Argininosuccinate  (cytosol)
   Genes: 1590_._240_._peg_._781

11. 2-(Nomega-L-arginino)succinate arginine-lyase (fumarate-forming), EC 4.3.2.1
   L-Argininosuccinate <-> L-Arginine + Fumarate  (cytosol)
   Genes: 1590_._240_._peg_._780

12. L-Aspartate ammonia-lyase, EC 3.5.1.38, 4.3.1.1
   L-Aspartate <-> NH3 + Fumarate  (cytosol)
   Genes: 1590_._240_._peg_._1841

13. Succinate-semialdehyde:NAD+ oxidoreductase, EC 1.2.1.16, 1.2.1.24
   H2O + NAD + 4-Oxobutanoate -> NADH + Succinate + 2 H+  (cytosol)
   Genes: 1590_._240_._peg_._2142

14. Carbon-dioxide:ammonia ligase (ADP-forming,carbamate-phosphorylating), EC 6.3.4.16, 6.3.4.16-
   H2O + 2 ATP + CO2 + NH3 <-> 2 ADP + Phosphate + 3 H+ + Carbamoylphosphate  (cytosol)
   Genes: 1590_._240_._peg_._2466

Genes: 1590_._240_._peg_._2142, 1590_._240_._peg_._1512, 1590_._240_._peg_._2147, 1590_._240_._peg_._780, 1590_._240_._peg_._525, 1590_._240_._peg_._1485, 1590_._240_._peg_._966, 1590_._240_._peg_._2466, 1590_._240_._peg_._2757, 1590_._240_._peg_._1086, 1590_._240_._peg_._1088, 1590_._240_._peg_._2814, 1590_._240_._peg_._3121, 1590_._240_._peg_._474, 1590_._240_._peg_._475, 1590_._240_._peg_._695, 1590_._240_._peg_._2930, 1590_._240_._peg_._781, 1590_._240_._peg_._2359, 1590_._240_._peg_._1841

Subsystem: Alanine, aspartate and glutamate metabolism